One subsystem of KBase model GCF_000196295.1, a genome-scale metabolic model of Neisseria lactamica 020-06: 3 reactions and 2 genes.
The model file names no subsystems; reactions are grouped by the subsystem or pathway that their identifiers have in BiGG, VMH, KEGG or MetaCyc, so a group may be only a fragment of its pathway.

1. alpha,alpha-Trehalose:orthophosphate beta-D-glucosyltransferase, EC 2.4.1.64
   Phosphate + TRHL <-> D-Glucose + beta-D-Glucose 1-phosphate  (cytosol)
   Genes: NLA_RS02345

2. Maltose:phosphate 1-beta-D-glucosyltransferase, EC 2.4.1.8
   Phosphate + Maltose <-> D-Glucose + beta-D-Glucose 1-phosphate  (cytosol)
   Genes: NLA_RS02345

3. beta-D-Glucose 1-phosphate 1,6-phosphomutase, EC 5.4.2.6
   beta-D-Glucose 1-phosphate <-> beta-D-Glucose 6-phosphate  (cytosol)
   Genes: NLA_RS02350

Genes: NLA_RS02345, NLA_RS02350

Subsystem: Starch and sucrose metabolism